N-glycan degradation in Lactococcus garvieae LG9
Subsystem of AGORA2 Lactococcus garvieae LG9, a genome-scale metabolic model of Lactococcus garvieae LG9, version 2.01. It holds 5 reactions and 5 genes.
Reactions are grouped by the subsystem they have in other AGORA2 strains.

1. CMP-N-acetylneuraminate:alpha-N-acetylneuraminyl-2,3-beta-D-galactoside alpha-2,8-N-acetylneuraminyltransferase (ANANBGANANT)
   CMP-N-acetyl-beta-neuraminate(2-) + alpha-N-acetylneuraminosyl-(2->3)-beta-D-galactosyl-(1->4)-beta-D-glucosylceramide(1-) <=> CMP + GD3 + proton  (cytoplasm)
   Genes: KS5_RS0107870

2. CMP-N-acetylneuraminate:alpha-N-acetylneuraminyl-2,3-beta-D-galactoside alpha-2,8-N-acetylneuraminyltransferase (ANANGAANT)
   alpha-N-Acetylneuraminyl-2,3-beta-D-galactosyl-R + CMP-N-acetyl-beta-neuraminate(2-) <=> alpha-N-Acetylneuraminyl-2,8-alpha-N-acetylneuraminyl-2,3-beta-D- galactosyl-R + CMP + proton  (cytoplasm)
   Genes: KS5_RS0107870

3. Acylneuraminyl hydrolase (ANH)
   N-acetylneuraminate + GT1b <=> GQ1 + Water  (cytoplasm)
   Genes: KS5_RS0102915 or KS5_RS0103690 or KS5_RS0102595

4. Acylneuraminyl hydrolase (ANMNLH)
   N-acetylneuraminate + D-galactosyl-N-acylsphingosine + proton <=> N-Acetylneuraminyl-Galactosylceramide + Water  (cytoplasm)
   Genes: KS5_RS0102595 or KS5_RS0102915 or KS5_RS0103690

5. D-Galactosyl-N-acetyl-D-galactosaminyl-(N-acetylneuraminyl)-D- galactosyl-D-glucosylceramide galactohydrolase (GAGDGGCGH)
   ganglioside GM1 + Water <=> N-Acetyl-D-galactosaminyl-1,4-beta-N-acetylneuraminyl-2,3-alpha-D- galactosyl-1,4-beta-D-glucosylceramide + D-Galactose  (cytoplasm)
   Genes: WP_019299506.1